698958.3 (emmamglass/Gardnerella_Pangenome): Vitamin B6 metabolism
Organism: Gardnerella pickettii 00703Bmash
4 reactions and 4 genes.
The model file names no subsystems; reactions are grouped by the subsystem or pathway that their identifiers have in BiGG, VMH, KEGG or MetaCyc, so a group may be only a fragment of its pathway.
The model names genes by KEGG entries, such as gvh:HMPREF9231_0651. These are probably homologs, not this organism's own genes.

reaction | equation | compartment | EC | gene rule | PMID
R07456 | Pyridoxal phosphate + L-Glutamate → L-Glutamine + Glyceraldehyde3-phosphate + D-Ribulose5-phosphate | cytosol | - | gvh:HMPREF9231_0651 or gvg:HMPREF0421_20919 | -
PYRIDOXINE-4-DEHYDROGENASE-RXN | Pyridoxol + NADP ⇌ Pyridoxal + NADPH + H+ | cytosol | 1.1.1.65 | gvg:HMPREF0421_20336 | -
O-Phospho-4-hydroxy-L-threonine phospho-lyase (adding water) | 4-(Phosphonooxy)-threonine + H2O → 4-Hydroxy-L-threonine + Phosphate | cytosol | 4.2.3.1 | gvh:HMPREF9231_0704 | -
pyridoxal-5'-phosphate phosphohydrolase | Pyridoxal phosphate + H2O → Pyridoxal + Phosphate | cytosol | 3.1.3.74 | - | -